L_pla_gurobi (Anna-cell/mimeco): Threonine and Lysine Metabolism
Organism: an organism or community that the file does not name
11 reactions and 14 genes.
The model file names no subsystems; reactions are grouped by the subsystem or pathway that their identifiers have in BiGG, VMH, KEGG or MetaCyc, so a group may be only a fragment of its pathway.

- L-Aspartate + ATP ⇌ 4-Phospho-L-aspartate + ADP in the cytosol. Aspartate kinase (EC 2.7.2.4), encoded by WP_003641214.1 or WP_003641497.1 or WP_003646616.1. Rhea 23776, 23777; KEGG R00480; MetaNetX MNXR96085.
- L-Aspartate 4-semialdehyde + NADP+ + Phosphate ⇌ 4-Phospho-L-aspartate + H+ + NADPH in the cytosol. Aspartate-semialdehyde dehydrogenase (EC 1.2.1.11), encoded by WP_003642703.1. Rhea 24284, 24285; KEGG R02291; MetaNetX MNXR96039.
- LL-2,6-Diaminoheptanedioate ⇌ Meso-2,6-Diaminoheptanedioate in the cytosol. Diaminopimelate epimerase (EC 5.1.1.7), encoded by WP_003645933.1. Rhea 15393, 15394; KEGG R02735; MetaNetX MNXR97143.
- Meso-2,6-Diaminoheptanedioate + H+ → CO2 + L-Lysine in the cytosol. Diaminopimelate decarboxylase (EC 4.1.1.20), encoded by WP_003640451.1. Rhea 15101, 15102; KEGG R00451; MetaNetX MNXR97141.
- H+ + L-Lysine → 1,5-Diaminopentane + CO2 in the cytosol. Lysine decarboxylase (EC 4.1.1.18), encoded by WP_003640949.1. Rhea 22352, 22353; KEGG R00462; MetaNetX MNXR101256.
- L-Homoserine + NADP+ ⇌ L-Aspartate 4-semialdehyde + H+ + NADPH in the cytosol. Homoserine dehydrogenase (NADPH) (EC 1.1.1.3), encoded by WP_003640905.1 or WP_013355768.1. Rhea 15761, 15762; KEGG R01775; MetaNetX MNXR100734.
- L-Aspartate 4-semialdehyde + Pyruvate → 2,3-Dihydrodipicolinate + 2 H2O + H+ in the cytosol. Dihydrodipicolinate synthase, encoded by WP_003640801.1. Rhea 14845, 14846; MetaNetX MNXR125801.
- 2,3-Dihydrodipicolinate + H+ + NADPH → NADP+ + 2,3,4,5-Tetrahydrodipicolinate in the cytosol. Dihydrodipicolinate reductase (NADPH) (EC 1.3.1.26), encoded by WP_003640583.1. MetaNetX MNXR134418.
- ATP + L-Homoserine → ADP + H+ + O-Phospho-L-homoserine in the cytosol. Homoserine kinase (EC 2.7.1.39), encoded by WP_013355218.1. Rhea 13985, 13986; KEGG R01771; MetaNetX MNXR100737.
- H2O + O-Phospho-L-homoserine → Phosphate + L-Threonine in the cytosol. Threonine synthase (EC 4.2.3.1), encoded by WP_011101905.1. Rhea 10840, 10841; KEGG R01466; MetaNetX MNXR104846.
- L-Threonine → Acetaldehyde + Glycine in the cytosol. Threonine aldolase (EC 4.1.2.48, 4.1.2.5), encoded by WP_003641436.1. Rhea 19625, 19626; KEGG R00751; MetaNetX MNXR104833.

Genes: WP_003642703.1, WP_003641214.1, WP_003641497.1, WP_003646616.1, WP_003640451.1, WP_003645933.1, WP_003640583.1, WP_003640801.1, WP_003640905.1, WP_013355768.1, WP_013355218.1, WP_003640949.1, WP_003641436.1, WP_011101905.1